Glycolysis/gluconeogenesis in Helicobacter pylori GAM252Bi
Subsystem of AGORA2 Helicobacter pylori GAM252Bi, a genome-scale metabolic model of Helicobacter pylori GAM252Bi, version 2.01. It holds 22 reactions and 21 genes.
Reactions are grouped by the subsystem they have in other AGORA2 strains.

reaction | equation | compartment | EC | gene rule | PMID
ALCD2x: alcohol dehydrogenase (ethanol) | Ethanol + Nicotinamide adenine dinucleotide <-> Acetaldehyde + proton + Nicotinamide adenine dinucleotide - reduced | cytoplasm | 1.1.1.1, 1.1.1.71 | WP_025448456.1 or HMPREF1413_RS05370 or HMPREF1413_RS08850 or HMPREF1413_RS08850 or HMPREF1413_RS05370 or WP_025448456.1 | -
ALDD2x: Aldehyde Dehydrogenase (Acetaldehyde, NAD) | Acetaldehyde + Water + Nicotinamide adenine dinucleotide -> Acetate + 2 proton + Nicotinamide adenine dinucleotide - reduced | cytoplasm | 1.2.1.3, 1.2.1.5 | WP_001950236.1 | -
ENO: Enolase | D-Glycerate 2-phosphate <-> Water + Phosphoenolpyruvate | cytoplasm | 4.2.1.11 | 1159041.3.951_3.peg | -
FBA: Fructose-Bisphosphate Aldolase | D-Fructose 1,6-bisphosphate <-> Dihydroxyacetone phosphate + Glyceraldehyde 3-phosphate | cytoplasm | 4.1.2.13 | 1159041.3.929_5.peg | -
TPI: Triose-Phosphate Isomerase | Dihydroxyacetone phosphate <-> Glyceraldehyde 3-phosphate | cytoplasm | 5.3.1.1 | 1159041.3.912_45.peg | -
GAPD: Glyceraldehyde-3-Phosphate Dehydrogenase | Glyceraldehyde 3-phosphate + Nicotinamide adenine dinucleotide + hydrogenphosphate <-> 3-Phospho-D-glyceroyl phosphate + proton + Nicotinamide adenine dinucleotide - reduced | cytoplasm | 1.2.1.12, 1.2.1.59 | 1159041.3.279_11.peg or 1159041.3.484_11.peg | -
DPGM: Diphosphoglyceromutase | 3-Phospho-D-glyceroyl phosphate <-> 2,3-bisphosphonato-D-glycerate(5-) + proton | cytoplasm | 5.4.2.4 | HMPREF1413_RS09985 | -
PGK: Phosphoglycerate Kinase | 3-Phospho-D-glycerate + ATP <-> 3-Phospho-D-glyceroyl phosphate + ADP | cytoplasm | 2.7.2.3 | 1159041.3.483_30.peg | -
FBP: Fructose-Bisphosphatase | D-Fructose 1,6-bisphosphate + Water -> D-Fructose 6-phosphate + hydrogenphosphate | cytoplasm | 3.1.3.11 | 1159041.3.71_8.peg | -
G6PI3: beta-D-Glucose 6-phosphate ketol-isomerase | beta-D-glucose 6-phosphate <-> D-Fructose 6-phosphate | cytoplasm | 5.3.1.9 | HMPREF1413_RS05165 or WP_001949664.1 | -
PGI: Glucose-6-Phosphate Isomerase | D-Glucose 6-phosphate <-> D-Fructose 6-phosphate | cytoplasm | 5.3.1.9 | 1159041.3.531_27.peg | -
HEX1: Hexokinase (D-Glucose:ATP) | ATP + D-glucose -> ADP + D-Glucose 6-phosphate + proton | cytoplasm | 2.7.1.1, 2.7.1.2 | HMPREF1413_RS08855 or WP_001126913.1 | -
G6PI: alpha-D-Glucose 6-phosphate ketol-isomerase | D-Glucose 6-phosphate <-> beta-D-glucose 6-phosphate | cytoplasm | 5.3.1.9 | HMPREF1413_RS05165 or WP_001949664.1 | -
PGMT: Phosphoglucomutase | D-Glucose 1-phosphate <-> D-Glucose 6-phosphate | cytoplasm | 5.4.2.2, 5.4.2.5, 5.4.2.8 | HMPREF1413_RS09985 | -
HEXb: ATPD-glucose 6-phosphotransferase | ATP + beta D-glucose -> ADP + beta-D-glucose 6-phosphate + proton | cytoplasm | 2.7.1.1 | WP_001126913.1 or HMPREF1413_RS08855 | -
PFK_2: Phosphofructokinase | ATP + D-Tagatose 6-phosphate -> ADP + proton + D-Tagatose 1,6-biphosphate | cytoplasm | 2.7.1.11 | WP_001950155.1 | -
PGM: Phosphoglycerate Mutase | D-Glycerate 2-phosphate <-> 3-Phospho-D-glycerate | cytoplasm | 5.4.2.1, 5.4.2.11, 5.4.2.12 | 1159041.3.182_34.peg | -
PPS: phosphoenolpyruvate synthase | ATP + Water + Pyruvate -> AMP + 2 proton + Phosphoenolpyruvate + hydrogenphosphate | cytoplasm | 2.7.9.2 | HMPREF1413_RS08125 or WP_001949717.1 | -
r0392: D-Glyceraldehyde:NAD+ Oxidoreductase Ec:1.2.1.3 | D-Glyceraldehyde + Water + Nicotinamide adenine dinucleotide <-> D-glycerate + 2 proton + Nicotinamide adenine dinucleotide - reduced | cytoplasm | 1.2.1.3 | WP_001950236.1 | -
PDHa: pyruvate dehydrogenase (lipoamide) | proton + lipoamide + Pyruvate -> S-Acetyldihydrolipoamide + Carbon dioxide | cytoplasm | 1.2.4.1 | - | -
PDHbr: pyruvate dehydrogenase (dihydrolipoamide) reversible | S-Acetyldihydrolipoamide + Coenzyme A <-> Acetyl-CoA + dihydrolipoamide | cytoplasm | 2.3.1.12 | - | -
PDHc: pyruvate dehydrogenase (dihydrolipoamide dehydrogenase) | dihydrolipoamide + Nicotinamide adenine dinucleotide -> proton + lipoamide + Nicotinamide adenine dinucleotide - reduced | cytoplasm | 1.8.1.4 | - | -

Genes: WP_025448456.1, HMPREF1413_RS05370, HMPREF1413_RS08850, WP_001950236.1, HMPREF1413_RS09985, 1159041.3.951_3.peg, 1159041.3.929_5.peg, 1159041.3.71_8.peg, HMPREF1413_RS05165, WP_001949664.1, 1159041.3.279_11.peg, 1159041.3.484_11.peg, HMPREF1413_RS08855, WP_001126913.1, WP_001950155.1, 1159041.3.531_27.peg, 1159041.3.483_30.peg, 1159041.3.182_34.peg, HMPREF1413_RS08125, WP_001949717.1, 1159041.3.912_45.peg